A KEGG organism pathway
Organism: Staphylococcus aureus USA300-ISMMS1 (MRSA) (Prokaryotes > Bacteria > Bacilli > Staphylococcus)
Derived from the reference map by orthology, which does not show that the pathway is active here.

[Reaction sequence 1 (genes listed for only part of it)]
Step 1: Triacylglycerol => 1,2-Diacyl-sn-glycerol. Triacylglycerol + H2O <=> 1,2-Diacyl-sn-glycerol + Fatty acid (R02250, EC 3.1.1.3). Catalysed by triacylglycerol lipase: AZ30_01645, AZ30_13960.
Step 2: 1,2-Diacyl-sn-glycerol => 1-Acylglycerol. 1,2-Diacyl-sn-glycerol + H2O <=> 1-Acylglycerol + Fatty acid (R02687, EC 3.1.1.3). Catalysed by triacylglycerol lipase: AZ30_01645, AZ30_13960.
Step 3: 1-Acylglycerol => Glycerol. Reaction R01351. No gene is listed for this step.

[Further reactions]
1-Acyl-sn-glycerol 3-phosphate => Phosphatidate. Phosphatidate + CoA <=> 1-Acyl-sn-glycerol 3-phosphate + Acyl-CoA (R02241, EC 2.3.1.51). Catalysed by 1-acyl-sn-glycerol-3-phosphate acyltransferase: AZ30_08740.
Glycerol => sn-Glycerol 3-phosphate. ATP + Glycerol <=> ADP + sn-Glycerol 3-phosphate (R00847, EC 2.7.1.30). Catalysed by glycerol kinase: glpK (AZ30_06260).
Acyl phosphate + sn-Glycerol 3-phosphate => 1-Acyl-sn-glycerol 3-phosphate. Acyl phosphate + sn-Glycerol 3-phosphate <=> 1-Acyl-sn-glycerol 3-phosphate + Orthophosphate (R12241, EC 2.3.1.275). Catalysed by acyl phosphate:glycerol-3-phosphate acyltransferase: AZ30_06585.
1,2-Diacyl-sn-glycerol => Phosphatidate. ATP + 1,2-Diacyl-sn-glycerol <=> ADP + Phosphatidate (R02240, EC 2.7.1.107). Catalysed by diacylglycerol kinase (ATP): AZ30_10120.
1,2-Diacyl-sn-glycerol => 3-D-Glucosyl-1,2-diacylglycerol. UDP-glucose + 1,2-Diacyl-sn-glycerol <=> UDP + 3-D-Glucosyl-1,2-diacylglycerol (R02689, EC 2.4.1.315). Catalysed by processive 1,2-diacylglycerol beta-glucosyltransferase: AZ30_04835.
3-D-Glucosyl-1,2-diacylglycerol => Diglucosyldiacylglycerol. 3-D-Glucosyl-1,2-diacylglycerol + UDP-glucose <=> Diglucosyldiacylglycerol + UDP (R04377, EC 2.4.1.315). Catalysed by processive 1,2-diacylglycerol beta-glucosyltransferase: AZ30_04835.
Diglucosyldiacylglycerol => Glycerophosphoglycoglycerolipid. Phosphatidylglycerol + Diglucosyldiacylglycerol <=> 1,2-Diacyl-sn-glycerol + Glycerophosphoglycoglycerolipid (R05081, EC 2.7.8.20). Catalysed by lipoteichoic acid synthase: AZ30_03740.
alpha-Kojibiosyldiacylglycerol => Glycerophosphoglycoglycerolipid. Phosphatidylglycerol + alpha-Kojibiosyldiacylglycerol <=> 1,2-Diacyl-sn-glycerol + Glycerophosphoglycoglycerolipid (R10849, EC 2.7.8.20). Catalysed by lipoteichoic acid synthase: AZ30_03740.
Glycerone => Glycerone phosphate. Phosphoenolpyruvate + Glycerone <=> Pyruvate + Glycerone phosphate (R01012, EC 2.7.1.121). Catalysed by phosphoenolpyruvate---glycerone phosphotransferase subunit DhaK: AZ30_03400; phosphoenolpyruvate---glycerone phosphotransferase subunit DhaL: AZ30_03405; phosphoenolpyruvate---glycerone phosphotransferase subunit DhaM: AZ30_03410.
D-Glyceraldehyde <=> D-Glycerate. D-Glyceraldehyde + NAD+ + H2O <=> D-Glycerate + NADH + H+ (R01752, EC 1.2.1.3). Catalysed by aldehyde dehydrogenase (NAD+): AZ30_00875, AZ30_11205.
D-Glycerate => 2-Phospho-D-glycerate. D-Glycerate + ATP <=> 2-Phospho-D-glycerate + ADP (R08572, EC 2.7.1.165). Catalysed by glycerate 2-kinase: AZ30_03855, AZ30_12785.
Acyl-[acyl-carrier protein] => Acyl phosphate. Acyl-[acyl-carrier protein] + Orthophosphate <=> Acyl phosphate + Acyl-carrier protein (R12240, EC 2.3.1.274). Catalysed by phosphate acyltransferase: AZ30_05905.

The pathway described above: Glycerolipid metabolism - Staphylococcus aureus USA300-ISMMS1 (MRSA)
KEGG pathway saui00561
Class: Metabolism > Lipid metabolism
